Ralstonia_solanacearum_GMI1000_SEED_model (cdanielmachado/carveme_paper): Biosynthesis of unsaturated fatty acids
Organism: Ralstonia pseudosolanacearum GMI1000
20 reactions and 4 genes.
The model file names no subsystems; reactions are grouped by the subsystem or pathway that their identifiers have in BiGG, VMH, KEGG or MetaCyc, so a group may be only a fragment of its pathway.

1. rxn11726, EC 3.1.2.-
   H2O + (7Z,10Z,13Z,16Z)-Docosatetraenoyl-CoA ⇌ CoA + 2 H+ + Adrenic acid  (cytosol_0)
   Genes: RS_RS03025 or WP_011000562.1

2. rxn11723, EC 3.1.2.-
   H2O + Nervonoyl-CoA ⇌ CoA + 2 H+ + Nervonic acid  (cytosol_0)
   Genes: RS_RS03025 or WP_011000562.1

3. rxn11713, EC 3.1.2.2
   H2O + alpha-Linolenoyl-CoA ⇌ CoA + 2 H+ + Linolenate  (cytosol_0)
   Genes: NY025_RS04305 [WP_011003359.1] or WP_011001765.1

4. rxn11714, EC 3.1.2.2
   H2O + (5Z,8Z,11Z,14Z,17Z)-Icosapentaenoyl-CoA ⇌ CoA + 2 H+ + Eicosapentaenoic acid  (cytosol_0)
   Genes: NY025_RS04305 [WP_011003359.1] or WP_011001765.1

5. rxn11724, EC 3.1.2.-
   H2O + (7Z,10Z,13Z,16Z,19Z)-Docosapentaenoyl-CoA ⇌ CoA + 2 H+ + Docosapentaenoic acid  (cytosol_0)
   Genes: WP_011000562.1 or RS_RS03025

6. Linoleoyl-CoA hydrolase, EC 3.1.2.-, 3.1.2.2
   H2O + Linoleoyl-CoA ⇌ CoA + 2 H+ + Linoleate  (cytosol_0)
   Genes: NY025_RS04305 [WP_011003359.1] or WP_011001765.1

7. rxn11721, EC 3.1.2.-
   H2O + Icosenoyl-CoA ⇌ CoA + 2 H+ + Icosenoic acid  (cytosol_0)
   Genes: WP_011000562.1 or RS_RS03025

8. rxn11719, EC 3.1.2.-
   H2O + Behenoyl-CoA ⇌ CoA + H+ + Docosanoate  (cytosol_0)
   Genes: RS_RS03025 or WP_011000562.1

9. rxn11722, EC 3.1.2.-
   H2O + Docosenoyl-CoA ⇌ CoA + 2 H+ + Erucic acid  (cytosol_0)
   Genes: WP_011000562.1 or RS_RS03025

10. rxn11801, EC 3.1.2.-
   H2O + (13Z,16Z)-Docosadi-13,16-enoyl-CoA ⇌ CoA + 2 H+ + 13,16-Docosadienoic acid  (cytosol_0)
   Genes: WP_011000562.1 or RS_RS03025

11. Oleoyl-CoA hydrolase, EC 3.1.2.-, 3.1.2.2
   H2O + Oleoyl-CoA ⇌ CoA + 2 H+ + Oleate  (cytosol_0)
   Genes: WP_011001765.1 or NY025_RS04305 [WP_011003359.1]

12. rxn11718, EC 3.1.2.2
   H2O + Arachidonyl-CoA ⇌ CoA + 2 H+ + Arachidonate  (cytosol_0)
   Genes: NY025_RS04305 [WP_011003359.1] or WP_011001765.1

13. Icosanoyl-CoA hydrolase, EC 3.1.2.2
   H2O + Icosanoyl-CoA ⇌ CoA + 2 H+ + Arachidic acid  (cytosol_0)
   Genes: NY025_RS04305 [WP_011003359.1] or WP_011001765.1

14. rxn11715, EC 3.1.2.2
   H2O + (4Z,7Z,10Z,13Z,16Z,19Z)-Docosahexaenoyl-CoA ⇌ CoA + 2 H+ + Docosahexaenoic acid  (cytosol_0)
   Genes: WP_011001765.1 or NY025_RS04305 [WP_011003359.1]

15. Stearoyl CoA hydrolase, EC 3.1.2.2
   H2O + strcoa ⇌ CoA + H+ + ocdca  (cytosol_0)
   Genes: WP_011001765.1 or NY025_RS04305 [WP_011003359.1]

16. rxn11727, EC 3.1.2.-
   H2O + (11Z,14Z,17Z)-Icosatrienoyl-CoA ⇌ CoA + 2 H+ + ETA  (cytosol_0)
   Genes: RS_RS03025 or WP_011000562.1

17. rxn11720, EC 3.1.2.-
   H2O + Lignoceroyl-CoA ⇌ CoA + 2 H+ + tetracosanoate  (cytosol_0)
   Genes: WP_011000562.1 or RS_RS03025

18. rxn11717, EC 3.1.2.2
   H2O + 8,11,14-Icosatrienoyl-CoA ⇌ CoA + 2 H+ + 8,11,14-Icosatrienoate  (cytosol_0)
   Genes: WP_011001765.1 or NY025_RS04305 [WP_011003359.1]

19. rxn11725, EC 3.1.2.-
   H2O + (11Z,14Z)-Icosadienoyl-CoA ⇌ CoA + 2 H+ + Icosadienoic acid  (cytosol_0)
   Genes: WP_011000562.1 or RS_RS03025

20. rxn11716, EC 3.1.2.2
   H2O + gamma-Linolenoyl-CoA ⇌ CoA + 2 H+ + Gamolenic acid  (cytosol_0)
   Genes: NY025_RS04305 [WP_011003359.1] or WP_011001765.1

Genes: RS_RS03025, WP_011000562.1, NY025_RS04305, WP_011001765.1